One subsystem of AGORA2 Escherichia coli KTE100, a genome-scale metabolic model of Escherichia coli KTE100, version 2.01: 4 reactions and 8 genes.

reaction | equation | compartment | EC | gene rule | PMID
geranyl-diphosphate diphosphate-lyase [(3R)-linalool-forming] | Geranyl diphosphate + H2O ⇌ (3R)-Linalool + Diphosphate | cytosol | - | WP_000424181.1 or A1WK_RS15845 | -
geranial:NAD+ oxidoreductase | H2O + NAD+ + trans-Citral ⇌ Geranic acid + 2 H+ + NADH | cytosol | - | A1WK_RS02700 or WP_000799956.1 | -
3-hydroxy-5-methylhex-4-enoyl-CoA:NAD+ oxidoreductase | 3-Hydroxy-5-methylhex-4-enoyl-CoA + NAD+ ⇌ 5-Methyl-3-oxo-4-hexenoyl-CoA + H+ + NADH | cytosol | - | A1WK_RS08440 or A1WK_RS00475 | -
3-hydroxy-3-(4-methylpent-3-en-1-yl)glutaryl-CoA acetate-lyase | 3-Hydroxy-3-(4-methylpent-3-en-1-yl)glutaryl-CoA ⇌ 7-Methyl-3-oxo-6-octenoyl-CoA + Acetate | cytosol | - | A1WK_RS03745 or WP_000224714.1 | -

Subsystem: Geraniol degradation